A KEGG organism pathway
Organism: Kosakonia sp. SMBL-WEM22 (Prokaryotes > Bacteria > Enterobacteria > Kosakonia)
The steps and any description are KEGG's general ones. This genome's genes are matched to them by orthology.

Reaction sequence 1
1) Acetyl-CoA + Oxaloacetate <=> Citrate. Citrate + CoA <=> Acetyl-CoA + H2O + Oxaloacetate (R00351, EC 2.3.3.1). Catalysed by citrate synthase: HF650_07305.
2) Citrate <=> cis-Aconitate. Citrate <=> cis-Aconitate + H2O (R01325, EC 4.2.1.3). Catalysed by aconitate hydratase: acnA (HF650_12185); aconitate hydratase 2 / 2-methylisocitrate dehydratase: acnB (HF650_04370).
3) cis-Aconitate <=> Isocitrate. Isocitrate <=> cis-Aconitate + H2O (R01900, EC 4.2.1.3). Catalysed by aconitate hydratase: acnA; aconitate hydratase 2 / 2-methylisocitrate dehydratase: acnB.
4) Isocitrate => Glyoxylate. Isocitrate <=> Succinate + Glyoxylate (R00479, EC 4.1.3.1). Catalysed by isocitrate/methylisocitrate lyase: aceA (HF650_22900).
5) Acetyl-CoA + Glyoxylate <=> (S)-Malate. (S)-Malate + CoA <=> Acetyl-CoA + H2O + Glyoxylate (R00472, EC 2.3.3.9). Catalysed by malate synthase: aceB (HF650_22905).
6) (S)-Malate <=> Oxaloacetate. (S)-Malate + NAD+ <=> Oxaloacetate + NADH + H+ (R00342, EC 1.1.1.37). Catalysed by malate dehydrogenase: mdh (HF650_21360).

Further reactions
  Acetyl-CoA => Acetoacetyl-CoA. 2 Acetyl-CoA <=> CoA + Acetoacetyl-CoA (R00238, EC 2.3.1.9). Catalysed by acetyl-CoA C-acetyltransferase: HF650_19620.
  2-Phosphoglycolate => Glycolate. 2-Phosphoglycolate + H2O <=> Glycolate + Orthophosphate (R01334, EC 3.1.3.18). Catalysed by phosphoglycolate phosphatase: gph (HF650_21975).
  Hydrogen peroxide => Oxygen. 2 Hydrogen peroxide <=> Oxygen + 2 H2O (R00009, EC 1.11.1.6). Catalysed by catalase: katE (HF650_10195), HF650_11820.
  Glycine => L-Serine. 5,10-Methylenetetrahydrofolate + Glycine + H2O <=> Tetrahydrofolate + L-Serine (R00945, EC 2.1.2.1). Catalysed by glycine hydroxymethyltransferase: glyA (HF650_17705).
  Hydroxypyruvate => D-Glycerate. D-Glycerate + NAD+ <=> Hydroxypyruvate + NADH + H+ (R01388, EC 1.1.1.29, 1.1.1.81). Catalysed by glycerate dehydrogenase: HF650_05260; glyoxylate/hydroxypyruvate/2-ketogluconate reductase: ghrB (HF650_00915); glyoxylate/hydroxypyruvate reductase: ghrA (HF650_09085).
  Hydroxypyruvate => D-Glycerate. D-Glycerate + NADP+ <=> Hydroxypyruvate + NADPH + H+ (R01392, EC 1.1.1.79, 1.1.1.81). Catalysed by glyoxylate/hydroxypyruvate/2-ketogluconate reductase: ghrB; glyoxylate/hydroxypyruvate reductase: ghrA.
  Glycine => Ammonia. Glycine + Tetrahydrofolate + NAD+ <=> 5,10-Methylenetetrahydrofolate + Ammonia + CO2 + NADH + H+ (R01221, EC 1.4.1.27). Catalysed by glycine cleavage system P protein (glycine dehydrogenase): gcvP (HF650_19930); dihydrolipoyl dehydrogenase: lpdA (HF650_04355), lpdA (HF650_05835); glycine cleavage system T protein (aminomethyltransferase): gcvT (HF650_19940); glycine cleavage system H protein: gcvH (HF650_19935).
  Formate <=> CO2. Formate + NAD+ <=> H+ + CO2 + NADH (R00519, EC 1.17.1.9). Catalysed by formate dehydrogenase major subunit: fdhF (HF650_12800), fdnG (HF650_23935); formate dehydrogenase iron-sulfur subunit: fdxH (HF650_23940); formate dehydrogenase subunit gamma: fdoI (HF650_23945).
  Glycolaldehyde <=> Glycolate. Glycolaldehyde + NAD+ + H2O <=> Glycolate + NADH + H+ (R01333, EC 1.2.1.21). Catalysed by lactaldehyde dehydrogenase / glycolaldehyde dehydrogenase: aldA (HF650_11915).
  Glycolate <=> Glyoxylate. Glycolate + NADP+ <=> Glyoxylate + NADPH + H+ (R00465, EC 1.1.1.79). Catalysed by glyoxylate/hydroxypyruvate/2-ketogluconate reductase: ghrB; glyoxylate/hydroxypyruvate reductase: ghrA.
  Glycolate <=> Glyoxylate. Glycolate + NAD+ <=> Glyoxylate + NADH + H+ (R00717, EC 1.1.1.29). Catalysed by glycerate dehydrogenase: HF650_05260.
  L-Glutamate => L-Glutamine. ATP + L-Glutamate + Ammonia <=> ADP + Orthophosphate + L-Glutamine (R00253, EC 6.3.1.2). Catalysed by glutamine synthetase: glnA (HF650_23985).
  D-Glycerate <=> 2-Hydroxy-3-oxopropanoate. D-Glycerate + NAD+ <=> 2-Hydroxy-3-oxopropanoate + NADH + H+ (R01745, EC 1.1.1.60). Catalysed by 2-hydroxy-3-oxopropionate reductase: garR (HF650_20955).
  D-Glycerate <=> 2-Hydroxy-3-oxopropanoate. D-Glycerate + NADP+ <=> 2-Hydroxy-3-oxopropanoate + NADPH + H+ (R01747, EC 1.1.1.60). Catalysed by 2-hydroxy-3-oxopropionate reductase: garR.
  D-Glycerate => 2-Phospho-D-glycerate. D-Glycerate + ATP <=> 2-Phospho-D-glycerate + ADP (R08572, EC 2.7.1.165). Catalysed by glycerate 2-kinase: HF650_04910, garK (HF650_20950).
  Acetate => Acetyl-CoA. ATP + Acetate + CoA <=> AMP + Diphosphate + Acetyl-CoA (R00235, EC 6.2.1.1). Catalysed by acetyl-CoA synthetase: acs (HF650_01795).
  4-Hydroxy-2-oxoglutarate <=> Pyruvate + Glyoxylate (R00470, EC 4.1.3.42). Catalysed by 2-dehydro-3-deoxyphosphogluconate aldolase / (4S)-4-hydroxy-2-oxoglutarate aldolase: kdgA (HF650_13860).
  N-Formylderivatives => Formate. 10-Formyltetrahydrofolate + H2O <=> Formate + Tetrahydrofolate (R00944, EC 3.5.1.10). Catalysed by formyltetrahydrofolate deformylase: purU (HF650_12385).

This pathway is Glyoxylate and dicarboxylate metabolism - Kosakonia sp. SMBL-WEM22.
KEGG pathway kob00630
Class: Metabolism > Carbohydrate metabolism

Modules complete in this genome
  Glyoxylate cycle (M00012)
  Glycine cleavage system (M00621)
